One subsystem of AGORA2 Roseburia nov ERR1204035, a genome-scale metabolic model of Roseburia nov ERR1204035, version 2.01: 5 reactions and 10 genes.

reaction | equation | compartment | EC | gene rule | PMID
glutamate racemase | D-Glutamate <-> L-glutamate | cytosol | 5.1.1.3 | ERR1204035.contigs.RAST.CDS.1106 | -
Glutamine Synthetase | ATP + L-glutamate + Ammonium -> ADP + L-glutamine + H+ + phosphate | cytosol | 6.3.1.2 | (ERR1204035.contigs.RAST.CDS.1896 or ERR1204035.contigs.RAST.CDS.1897) or ERR1204035.contigs.RAST.CDS.918 | -
glutaminase | L-glutamine + H2O -> L-glutamate + Ammonium | cytosol | 1.4.1.13, 1.4.7.1, 3.5.1.2, 3.5.1.38, 4.3.3.6, 6.3.4.2, 6.3.5.2, 6.3.5.4, 6.3.5.5 | ERR1204035.contigs.RAST.CDS.896 | -
glutamate dehydrogenase (NADP) | L-glutamate + H2O + NADP+ <-> 2-Oxoglutarate + H+ + NADPH + Ammonium | cytosol | 1.4.1.4 | ERR1204035.contigs.RAST.CDS.2003 | -
L-Glutamate:NADP+ oxidoreductase (transaminating) | 2 L-glutamate + NADP+ <-> 2-Oxoglutarate + L-glutamine + H+ + NADPH | cytosol | 1.4.1.13 | ERR1204035.contigs.RAST.CDS.3377 and (ERR1204035.contigs.RAST.CDS.1584 or ERR1204035.contigs.RAST.CDS.3376 or ERR1204035.contigs.RAST.CDS.1757) | -

Subsystem: Glutamate metabolism